Cardiolipin Biosynthesis CL(18:2(9Z,12Z)/20:5(5Z,8Z,11Z,14Z,17Z)/22:5(4Z,7Z,10Z,13Z,16Z)/20:3(11Z,14Z,17Z)) (SMP0218461)

Organism: Homo sapiens
Category: Metabolite Pathway / Metabolic

Summary
Cardiolipin (CL) is an important component of the inner mitochondrial membrane where it constitutes about 20% of the total lipid composition. It is essential for the optimal function of numerous enzymes that are involved in mitochondrial energy metabolism (Wikipedia). Cardiolipin biosynthesis occurs mainly in the mitochondria, but there also exists an alternative synthesis route for CDP-diacylglycerol that takes place in the endoplasmic reticulum. This second route may supplement this pathway. All membrane-localized enzymes are coloured dark green in the image. First, dihydroxyacetone phosphate (or glycerone phosphate) from glycolysis is used by the cytosolic enzyme glycerol-3-phosphate dehydrogenase [NAD(+)] to synthesize sn-glycerol 3-phosphate. Second, the mitochondrial outer membrane enzyme glycerol-3-phosphate acyltransferase esterifies an acyl-group to the sn-1 position of sn-glycerol 3-phosphate to form 1-acyl-sn-glycerol 3-phosphate (lysophosphatidic acid or LPA). Third, the enzyme 1-acyl-sn-glycerol-3-phosphate acyltransferase converts LPA into phosphatidic acid (PA or 1,2-diacyl-sn-glycerol 3-phosphate) by esterifying an acyl-group to the sn-2 position of the glycerol backbone. PA is then transferred to the inner mitochondrial membrane to continue cardiolipin synthesis. Fourth, magnesium-dependent phosphatidate cytidylyltransferase catalyzes the conversion of PA into CDP-diacylglycerol. Fifth, CDP-diacylglycerol--glycerol-3-phosphate 3-phosphatidyltransferase synthesizes phosphatidylglycerophosphate (PGP). Sixth, phosphatidylglycerophosphatase and protein-tyrosine phosphatase dephosphorylates PGP to form phosphatidylglycerol (PG). Last, cardiolipin synthase catalyzes the synthesis of cardiolipin by transferring a phosphatidyl group from a second CDP-diacylglycerol to PG. It requires a divalent metal cation cofactor.

References
PMID 16678169, PMID 21173190, PMID 22409430, PMID 18238778, PMID 16460752, PMID 24549054, PMID 7772607, PMID 14702039, PMID 17974005